Saccharomyces cerevisiae-M-839.6428285154482 (SandraCastilloPriego/CarveFungi): Pyrimidine metabolism
Organism: Saccharomyces cerevisiae
49 reactions and 20 genes.
The model file names no subsystems; reactions are grouped by the subsystem or pathway that their identifiers have in BiGG, VMH, KEGG or MetaCyc, so a group may be only a fragment of its pathway.

1. UMP:diphosphate phospho-D-ribosyltransferase (2.4.2.9)
   5-O-phosphonato-alpha-D-ribofuranosyl diphosphate(5-) + uracil => diphosphate(3-) + UMP(2-)  (cytosol)
   Genes: NP_011996.2

2. Orotidine-5'-phosphate:diphosphate phospho-D-ribosyl-transferase (2.4.2.10)
   orotate + 5-O-phosphonato-alpha-D-ribofuranosyl diphosphate(5-) <=> orotidine 5'-phosphate(3-) + diphosphate(3-)  (cytosol)
   Genes: NP_013998.1 or NP_013601.1 or NP_010893.3

3. orotidine-5'-phosphate carboxy-lyase (UMP-forming) (4.1.1.23)
   H+ + orotidine 5'-phosphate(3-) => CO2 + UMP(2-)  (cytosol)
   Genes: NP_010893.3

4. UMP/CMP kinase (2.7.4.14|2.7.4.4)
   ATP(4-) + UMP(2-) => ADP(3-) + UDP(3-)  (cytosol)
   Genes: NP_012901.3

5. ATP:dTMP phosphotransferase (2.7.4.9|2.7.4.12)
   ATP(4-) + dTMP(2-) <=> ADP(3-) + dTDP(3-)  (cytosol)
   Genes: NP_012591.1

6. ATP:dTDP phosphotransferase (2.7.4.6)
   ATP(4-) + dTDP(3-) => ADP(3-) + dTTP(4-)  (cytosol)
   Genes: NP_012856.1

7. dTTP:uridine 5'-phosphotransferase (2.7.1.48)
   dTTP(4-) + uridine => dTDP(3-) + H+ + UMP(2-)  (cytosol)
   Genes: NP_014409.1

8. dTDP phosphohydrolase (3.6.1.5)
   dTDP(3-) + H2O => dTMP(2-) + H+ + phosphate  (cytosol)

9. dTTP:cytidine 5'-phosphotransferase (2.7.1.48)
   cytidine + dTTP(4-) => CMP(2-) + dTDP(3-) + H+  (cytosol)
   Genes: NP_014409.1

10. ATP:CMP phosphotransferase (2.7.4.14|2.7.4.25)
   ATP(4-) + CMP(2-) => ADP(3-) + CDP(3-)  (cytosol)
   Genes: NP_012901.3

11. 2'-Deoxycytidine diphosphate:oxidized-thioredoxin 2'-oxidoreductase (1.17.4.1)
   CDP(3-) + 2 H+ + reduced thioredoxin => dCDP(3-) + H2O + oxidized thioredoxin  (cytosol)
   Genes: NP_012198.3 or NP_010993.1

12. ATP:dCDP phosphotransferase (2.7.4.6)
   ATP(4-) + dCDP(3-) => ADP(3-) + dCTP(4-)  (cytosol)
   Genes: NP_012856.1

13. dCTP:uridine 5'-phosphotransferase (2.7.1.48)
   dCTP(4-) + uridine => dCDP(3-) + H+ + UMP(2-)  (cytosol)
   Genes: NP_014409.1

14. dCTP:cytidine 5'-phosphotransferase (2.7.1.48)
   cytidine + dCTP(4-) => CMP(2-) + dCDP(3-) + H+  (cytosol)
   Genes: NP_014409.1

15. cytidine-5'-monophosphate phosphohydrolase (3.1.3.5|3.1.3.91)
   CMP(2-) + H2O => cytidine + phosphate  (cytosol)

16. ATP:cytidine 5'-phosphotransferase (2.7.1.48)
   ATP(4-) + cytidine => ADP(3-) + CMP(2-) + H+  (cytosol)
   Genes: NP_014409.1

17. GTP:cytidine 5'-phosphotransferase (2.7.1.48)
   cytidine + GTP(4-) => CMP(2-) + GDP(3-) + H+  (cytosol)
   Genes: NP_014409.1

18. dATP:cytidine 5'-phosphotransferase (2.7.1.48)
   cytidine + dATP(4-) => CMP(2-) + dADP(3-) + H+  (cytosol)
   Genes: NP_014409.1

19. ITP:cytidine 5'-phosphotransferase (2.7.1.48)
   cytidine + ITP(4-) => CMP(2-) + H+ + IDP(3-)  (cytosol)
   Genes: NP_014409.1

20. UTP:cytidine 5'-phosphotransferase (2.7.1.48)
   cytidine + UTP(4-) => CMP(2-) + H+ + UDP(3-)  (cytosol)
   Genes: NP_014409.1

21. 2'-Deoxyuridine 5'-diphosphate:oxidized-thioredoxin 2'-oxidoreductase (1.17.4.1)
   2 H+ + reduced thioredoxin + UDP(3-) => dUDP(3-) + H2O + oxidized thioredoxin  (cytosol)
   Genes: NP_012198.3 or NP_010993.1

22. ATP:dUDP phosphotransferase (2.7.4.6)
   ATP(4-) + dUDP(3-) => ADP(3-) + dUTP(4-)  (cytosol)
   Genes: NP_012856.1

23. dUTP:cytidine 5'-phosphotransferase (2.7.1.48)
   cytidine + dUTP(4-) => CMP(2-) + dUDP(3-) + H+  (cytosol)
   Genes: NP_014409.1

24. dUTP:uridine 5'-phosphotransferase (2.7.1.48)
   dUTP(4-) + uridine => dUDP(3-) + H+ + UMP(2-)  (cytosol)
   Genes: NP_014409.1

25. dUTP nucleotidohydrolase (3.6.1.9|3.6.1.19|3.6.1.23)
   dUTP(4-) + H2O => dUMP(2-) + H+ + diphosphate(3-)  (cytosol)
   Genes: NP_009811.3

26. 5.10-Methylenetetrahydrofolate:dUMP C-methyltransferase (2.1.1.45)
   dUMP(2-) + (6R)-5,10-methylenetetrahydrofolate(2-) => dihydrofolate(2-) + dTMP(2-)  (cytosol)
   Genes: NP_014717.2

27. ATP:dUMP phosphotransferase (2.7.4.4|2.7.4.9)
   ATP(4-) + dUMP(2-) => ADP(3-) + dUDP(3-)  (cytosol)
   Genes: NP_012591.1

28. NADPH:oxidized-thioredoxin oxidoreductase (1.8.1.9)
   NADPH(4-) + oxidized thioredoxin => H+ + NADP(3-) + reduced thioredoxin  (cytosol)
   Genes: NP_010640.1

29. ATP:UDP phosphotransferase (2.7.4.6)
   ATP(4-) + UDP(3-) => ADP(3-) + UTP(4-)  (cytosol)
   Genes: NP_012856.1

30. UTP:uridine 5'-phosphotransferase (2.7.1.48)
   uridine + UTP(4-) => H+ + UDP(3-) + UMP(2-)  (cytosol)
   Genes: NP_014409.1

31. UDP phosphohydrolase (3.6.1.5|3.6.1.6)
   H2O + UDP(3-) => H+ + phosphate + UMP(2-)  (cytosol)

32. UTP phosphohydrolase (3.6.1.5|3.6.1.39)
   H2O + UTP(4-) => H+ + phosphate + UDP(3-)  (cytosol)

33. UTP:L-glutamine amido-ligase (ADP-forming) (6.3.4.2)
   ATP(4-) + L-glutamine zwitterion + H2O + UTP(4-) => ADP(3-) + CTP(4-) + L-glutamate + 2 H+ + phosphate  (cytosol)
   Genes: NP_012637.4 or NP_009514.1

34. CDP phosphohydrolase (3.6.1.5)
   CTP(4-) + H2O => CDP(3-) + H+ + phosphate  (cytosol)

35. ATP:CDP phosphotransferase (2.7.4.6)
   ATP(4-) + CDP(3-) => ADP(3-) + CTP(4-)  (cytosol)
   Genes: NP_012856.1

36. CDP phosphohydrolase (3.6.1.5)
   CDP(3-) + H2O => CMP(2-) + H+ + phosphate  (cytosol)

37. dGTP:cytidine 5'-phosphotransferase (2.7.1.48)
   cytidine + dGTP(4-) => CMP(2-) + dGDP(3-) + H+  (cytosol)
   Genes: NP_014409.1

38. Cytidine aminohydrolase (3.5.4.5)
   cytidine + H2O + H+ => ammonium + uridine  (cytosol)
   Genes: NP_013346.1

39. dGTP:uridine 5'-phosphotransferase (2.7.1.48)
   dGTP(4-) + uridine => dGDP(3-) + H+ + UMP(2-)  (cytosol)
   Genes: NP_014409.1

40. ITP:uridine 5'-phosphotransferase (2.7.1.48)
   ITP(4-) + uridine => H+ + IDP(3-) + UMP(2-)  (cytosol)
   Genes: NP_014409.1

41. dATP:uridine 5'-phosphotransferase (2.7.1.48)
   dATP(4-) + uridine => dADP(3-) + H+ + UMP(2-)  (cytosol)
   Genes: NP_014409.1

42. ATP:uridine 5'-phosphotransferase (2.7.1.48)
   ATP(4-) + uridine => ADP(3-) + H+ + UMP(2-)  (cytosol)
   Genes: NP_014409.1

43. GTP:uridine 5'-phosphotransferase (2.7.1.48)
   GTP(4-) + uridine => GDP(3-) + H+ + UMP(2-)  (cytosol)
   Genes: NP_014409.1

44. dTTP nucleotidohydrolase (3.6.1.5)
   dTTP(4-) + H2O => dTDP(3-) + H+ + phosphate  (cytosol)

45. uracil hydro-lyase (adding D-ribose 5-phosphate pseudouridine-5'-phosphate-forming) (4.2.1.70), EC 5.4.99.-, 5.4.99.25, 5.4.99.44, 5.4.99.45
   aldehydo-D-ribose 5-phosphate(2-) + uracil => H2O + pseudouridine 5'-phosphate(2-)  (cytosol)
   Genes: NP_015112.1

46. HCO3-:L-glutamine amido-ligase (ADP-forming. carbamate-phosphorylating) (6.3.5.5)
   2 ATP(4-) + L-glutamine zwitterion + H2O + hydrogencarbonate => 2 ADP(3-) + carbamoyl phosphate(2-) + L-glutamate + 2 H+ + phosphate  (cytosol)
   Genes: NP_012405.2

47. carbamoyl-phosphate:L-aspartate carbamoyltransferase (2.1.3.2)
   L-aspartate + carbamoyl phosphate(2-) => N-carbamoyl-L-aspartate(2-) + H+ + phosphate  (cytosol)
   Genes: NP_012405.2

48. (S)-dihydroorotate amidohydrolase (3.5.2.3)
   N-carbamoyl-L-aspartate(2-) + H+ <=> (S)-dihydroorotate + H2O  (cytosol)
   Genes: NP_013524.1

49. (S)-dihydroorotate:quinone oxidoreductase (1.3.98.1)
   (S)-dihydroorotate + fumarate(2-) => orotate + succinate(2-)  (cytosol)
   Genes: NP_012706.1